One subsystem of AGORA2 Porphyromonas gingivalis W83, a genome-scale metabolic model of Porphyromonas gingivalis W83, version 2.01: 10 reactions and 13 genes.
Reactions are grouped by the subsystem they have in other AGORA2 strains.

1. 4-amino-2-methyl-5-phosphomethylpyrimidine synthetase
   5-amino-1-(5-phospho-D-ribosyl)imidazole + H2O + NAD+ → 4-Amino-2-methyl-5-phosphomethylpyrimidine + 2 Formate + 3 H+ + NADH  (cytoplasm)
   Genes: 242619.13.peg.1811

2. phosphomethylpyrimidine kinase, EC 2.7.4.7
   4-Amino-2-methyl-5-phosphomethylpyrimidine + ATP → 2-Methyl-4-amino-5-hydroxymethylpyrimidine diphosphate + ADP  (cytoplasm)
   Genes: 242619.8.1964_5_18.peg

3. thiamine-phosphate diphosphorylase, EC 2.5.1.3
   2-Methyl-4-amino-5-hydroxymethylpyrimidine diphosphate + 4-Methyl-5-(2-phosphoethyl)-thiazole + H+ → Diphosphate + Thiamin monophosphate  (cytoplasm)
   Genes: 242619.13.peg.2093

4. thiamine-phosphate kinase, EC 2.7.4.16
   ATP + Thiamin monophosphate → ADP + Thiamine diphosphate  (cytoplasm)
   Genes: 242619.13.peg.622

5. Thiamine-phosphate diphosphorylase
   2-Methyl-4-amino-5-hydroxymethylpyrimidine diphosphate + 4-Methyl-5-[2-(phosphonooxy)ethyl]-1,3-thiazole-2-carboxylate + 2 H+ ⇌ CO2 + Diphosphate + Thiamin monophosphate  (cytoplasm)
   Genes: 242619.8.1964_5_18.peg

6. 4-amino-2-methyl-5-phosphomethylpyrimidine synthetase
   5-amino-1-(5-phospho-D-ribosyl)imidazole + S-Adenosyl-L-methionine → 4-Amino-2-methyl-5-phosphomethylpyrimidine + carbon monoxide + 5-Deoxyadenosine + Formate + 2 H+ + L-methionine  (cytoplasm)
   Genes: 242619.8.1965_16.peg

7. Thiazole synthase
   1-deoxy-D-xylulose 5-phosphate + Iminoglycine + Thiocarboxy-[ThiS protein] ⇌ 2-[(2R,5Z)-2-Carboxy-4-methylthiazol-5(2H)-ylidene]ethyl phosphate + 2 H2O + H+ + [ThiS protein]  (cytoplasm)
   Genes: 242619.8.1963.peg

8. hydroxymethylpyrimidine kinase (ATP), EC 2.7.1.49
   4-Amino-5-hydroxymethyl-2-methylpyrimidine + ATP → 4-Amino-2-methyl-5-phosphomethylpyrimidine + ADP + H+  (cytoplasm)
   Genes: 242619.13.peg.1810

9. thiazole phosphate synthesis
   ATP + L-cysteine + 1-deoxy-D-xylulose 5-phosphate + L-tyrosine → 4-Hydroxy-benzyl alcohol + 4-Methyl-5-(2-phosphoethyl)-thiazole + L-alanine + AMP + CO2 + H2O + H+ + Diphosphate  (cytoplasm)
   Genes: 242619.13.peg.434 and 242619.13.peg.2092 and 242619.13.peg.1724 and 242619.13.peg.2091 and 242619.13.peg.2095

10. Thiamin Pyrophosphokinase (Ec 2.7.6.2)
   ATP + Thiamin → AMP + H+ + Thiamine diphosphate  (cytoplasm)
   Genes: 242619.13.peg.1871

Genes: 242619.13.peg.1811, 242619.8.1965_16.peg, 242619.8.1963.peg, 242619.13.peg.1810, 242619.8.1964_5_18.peg, 242619.13.peg.434, 242619.13.peg.2092, 242619.13.peg.1724, 242619.13.peg.2091, 242619.13.peg.2095, 242619.13.peg.1871, 242619.13.peg.622, 242619.13.peg.2093

Subsystem: Thiamine metabolism